A KEGG organism pathway
Organism: Magnetospirillum gryphiswaldense MSR-1 v2 (Prokaryotes > Bacteria > Alphaproteobacteria > Magnetospirillum)
Genes are placed on KEGG's reference pathway by orthology. The organism may not use every step.
Only part of this genome's gene assignments is listed here.

[Reaction sequence 1 (genes listed for only part of it)]
1. L-Aspartate => Iminoaspartate. L-Aspartate + Oxygen <=> Iminoaspartate + Hydrogen peroxide (R00481, EC 1.4.3.16). Catalysed by L-aspartate oxidase: nadB (MGMSRv2__1794).
2. Iminoaspartate => Quinolinate. Quinolinate + 2 H2O + Orthophosphate <=> Iminoaspartate + Glycerone phosphate (R04292, EC 2.5.1.72). Catalysed by quinolinate synthase: nadA (MGMSRv2__1792).
3. Quinolinate => Nicotinate D-ribonucleotide. Nicotinate D-ribonucleotide + Diphosphate + CO2 <=> Quinolinate + 5-Phospho-alpha-D-ribose 1-diphosphate (R03348, EC 2.4.2.19). Catalysed by nicotinate-nucleotide pyrophosphorylase (carboxylating): nadC (MGMSRv2__1793).
4. Nicotinate D-ribonucleotide <=> Deamino-NAD+. Reaction R03005.
5. Deamino-NAD+ => NAD+. ATP + Deamino-NAD+ + Ammonia <=> AMP + Diphosphate + NAD+ (R00189, EC 6.3.1.5). Catalysed by NAD+ synthase: nadE (MGMSRv2__2029).

[Further reactions]
Succinate semialdehyde => Succinate. Succinate semialdehyde + NAD+ + H2O <=> Succinate + NADH + H+ (R00713, EC 1.2.1.16). Catalysed by succinate-semialdehyde dehydrogenase / glutarate-semialdehyde dehydrogenase: gabD (MGMSRv2__0730).
Succinate semialdehyde => Succinate. Succinate semialdehyde + NADP+ + H2O <=> Succinate + NADPH + H+ (R00714, EC 1.2.1.16, 1.2.1.79). Catalysed by succinate-semialdehyde dehydrogenase / glutarate-semialdehyde dehydrogenase: gabD.
Nicotinate D-ribonucleotide <=> Nicotinate. Nicotinate D-ribonucleotide + Diphosphate + ADP + Orthophosphate <=> Nicotinate + 5-Phospho-alpha-D-ribose 1-diphosphate + ATP + H2O + H+ (R01724, EC 6.3.4.21). Catalysed by nicotinate phosphoribosyltransferase: pncB (MGMSRv2__1137).
Nicotinate D-ribonucleotide => Nicotinate D-ribonucleoside. Nicotinate D-ribonucleotide + H2O <=> Nicotinate D-ribonucleoside + Orthophosphate (R03346, EC 3.1.3.5). Catalysed by 5'/3'-nucleotidase: surE (MGMSRv2__1048).
Deamino-NAD+ => Nicotinate D-ribonucleotide. Deamino-NAD+ + H2O <=> AMP + Nicotinate D-ribonucleotide (R03004, EC 3.6.1.9). Catalysed by nucleoside triphosphate diphosphatase: mazG (MGMSRv2__1138).
NAD+ => Nicotinamide D-ribonucleotide. NAD+ + H2O <=> AMP + Nicotinamide D-ribonucleotide (R00103, EC 3.6.1.9). Catalysed by nucleoside triphosphate diphosphatase: mazG.
NAD+ => Nicotinamide. NAD+ + Histone N6-acetyl-L-lysine + H2O <=> Nicotinamide + Histone-L-lysine + O-Acetyl-ADP-ribose + H+ (R10633, EC 2.3.1.286). Catalysed by NAD-dependent protein deacetylase/lipoamidase: npdA (MGMSRv2__2264).
NAD+ => Nicotinamide. NAD+ + Protein N6-acetyl-L-lysine + H2O <=> Nicotinamide + Protein lysine + O-Acetyl-ADP-ribose + H+ (R10634, EC 2.3.1.286). Catalysed by NAD-dependent protein deacetylase/lipoamidase: npdA.
NAD+ <=> NADP+. NADPH + NAD+ + H+ <=> NADP+ + NADH + H+ (R13176, EC 7.1.1.1). Catalysed by proton-translocating NAD(P)+ transhydrogenase subunit alpha: pntAB (MGMSRv2__1538), pntA (MGMSRv2__1539); proton-translocating NAD(P)+ transhydrogenase subunit beta: pntB (MGMSRv2__1537).
Nicotinamide D-ribonucleotide => Nicotinamide-beta-riboside. Nicotinamide D-ribonucleotide + H2O <=> Nicotinamide-beta-riboside + Orthophosphate (R02323, EC 3.1.3.5). Catalysed by 5'/3'-nucleotidase: surE.

Name of this pathway: Nicotinate and nicotinamide metabolism - Magnetospirillum gryphiswaldense MSR-1 v2
KEGG pathway mgy00760
Class: Metabolism > Metabolism of cofactors and vitamins
